nanno_CCMP537_no_underscores (svooss/iSO1949_N_oceanica-GEM): Valine, leucine and isoleucine biosynthesis
Organism: an organism or community that the file does not name
23 reactions and 16 genes.

reaction | equation | compartment | EC | gene rule | PMID
dihydroxy-acid dehydratase | (R)-2,3-Dihydroxy-3-methylpentanoate -> (S)-3-Methyl-2-oxopentanoate + H2O | cytoplasm | - | NSV4U001521.m.16834 or evm.model.NODE_984_length_4290_cov_49.239162.1 | -
branched-chain-amino-acid transaminase | (S)-3-Methyl-2-oxopentanoate + L-Glutamate <-> 2-Oxoglutarate + L-Isoleucine | cytoplasm | - | NSV4U001844.m.17353 | -
branched-chain-amino-acid transaminase, glutamate forming | 2-Oxoglutarate + L-Leucine <-> 4-Methyl-2-oxopentanoate + L-Glutamate | cytoplasm | - | NSV4U001844.m.17353 | -
isoleucine---tRNA ligase | ATP + L-Isoleucine + tRNA(Ile) -> AMP + L-Isoleucyl-tRNA(Ile) + Diphosphate | cytoplasm | - | NSV4U000311.m.14480 | -
dihydroxy-acid dehydratase, 3-Methyl-2-oxobutanoate | (R)-2,3-Dihydroxy-3-methylbutanoate -> 3-Methyl-2-oxobutanoate + H2O | cytoplasm | - | NSV4U001521.m.16834 or evm.model.NODE_984_length_4290_cov_49.239162.1 | -
2-isopropylmalate synthase | 3-Methyl-2-oxobutanoate + Acetyl-CoA + H2O -> 3-Carboxy-3-hydroxy-4-methylpentanoate + CoA + H+ | cytoplasm | - | NSV4U001542.m.16888 | -
3-isopropylmalate dehydratase | 3-Carboxy-3-hydroxy-4-methylpentanoate <-> 2-Isopropylmaleate + H2O | cytoplasm | - | evm.model.NODE_13267_length_38606_cov_34.764957.9 and NSV4U009390.m.28165 | -
3-isopropylmalate dehydratase, 3-Carboxy-2-hydroxy-4-methylpentanoate forming | 2-Isopropylmaleate + H2O <-> 3-Carboxy-2-hydroxy-4-methylpentanoate | cytoplasm | - | evm.model.NODE_13267_length_38606_cov_34.764957.9 and NSV4U009390.m.28165 | -
3-isopropylmalate dehydrogenase | 3-Carboxy-2-hydroxy-4-methylpentanoate + NAD+ -> 3-Carboxy-4-methyl-2-oxopentanoate + H+ + NADH | cytoplasm | - | NSV4U002084.m.17830 or evm.model.NODE_13576_length_2497_cov_28.688828.1 | -
4-Methyl-2-oxopentanoate conversion | 3-Carboxy-4-methyl-2-oxopentanoate + H+ -> 4-Methyl-2-oxopentanoate + CO2 | cytoplasm | - | - | -
ketol-acid reductoisomerase,  3-Hydroxy-3-methyl-2-oxobutanoic acid forming | (S)-2-Acetolactate <-> 3-Hydroxy-3-methyl-2-oxobutanoic acid | H | - | evm.model.NODE_19417_length_71271_cov_37.836945.14 | -
ketol-acid reductoisomerase, (R)-2,3-Dihydroxy-3-methylbutanoate forming | 3-Hydroxy-3-methyl-2-oxobutanoic acid + H+ + NADPH -> (R)-2,3-Dihydroxy-3-methylbutanoate + NADP+ | H | - | evm.model.NODE_19417_length_71271_cov_37.836945.14 | -
dihydroxy-acid dehydratase, 3-Methyl-2-oxobutanoate, chloroplast | (R)-2,3-Dihydroxy-3-methylbutanoate -> 3-Methyl-2-oxobutanoate + H2O | H | - | NSV4U001521.m.16834 or evm.model.NODE_984_length_4290_cov_49.239162.1 | -
leucine---tRNA ligase | ATP + L-Leucine + tRNA(Leu) -> AMP + L-Leucyl-tRNA(Leu) + Diphosphate | cytoplasm | - | evm.model.NODE_14507_length_122425_cov_25.969965.10 or NSV4U000433.m.14733 | -
threonine ammonia-lyase | L-Threonine -> 2-Oxobutanoate + Ammonium | H | 4.3.1.19 | NSV4U002958.m.19227 | -
acetolactate synthase, 2-Aceto-2-hydroxybutanoate forming | 2-(alpha-Hydroxyethyl)thiamine diphosphate + 2-Oxobutanoate -> (S)-2-Aceto-2-hydroxybutanoate + Thiamine diphosphate | H | - | - | -
ketol-acid reductoisomerase | (S)-2-Aceto-2-hydroxybutanoate <-> (R)-3-Hydroxy-3-methyl-2-oxopentanoate | H | 1.1.1.86, 5.4.99.3 | evm.model.NODE_19417_length_71271_cov_37.836945.14 | -
ketol-acid reductoisomerase, (R)-2,3-Dihydroxy-3-methylpentanoate forming | (R)-3-Hydroxy-3-methyl-2-oxopentanoate + H+ + NADPH -> (R)-2,3-Dihydroxy-3-methylpentanoate + NADP+ | H | - | evm.model.NODE_19417_length_71271_cov_37.836945.14 | -
dihydroxy-acid dehydratase, chloroplast | (R)-2,3-Dihydroxy-3-methylpentanoate -> (S)-3-Methyl-2-oxopentanoate + H2O | H | 4.2.1.9 | NSV4U001521.m.16834 or evm.model.NODE_984_length_4290_cov_49.239162.1 | -
branched-chain-amino-acid transaminase, chloroplast | (S)-3-Methyl-2-oxopentanoate + L-Glutamate <-> 2-Oxoglutarate + L-Isoleucine | H | 2.6.1.42 | evm.model.NODE_5457_length_19116_cov_28.227348.4 | -
branched-chain-amino-acid transaminase, glutamate forming, chloroplast | 2-Oxoglutarate + L-Leucine <-> 4-Methyl-2-oxopentanoate + L-Glutamate | H | - | NSV4U001844.m.17353 | -
valine---tRNA ligase | ATP + tRNA(Val) + L-Valine -> AMP + Diphosphate + L-Valyl-tRNA(Val) | cytoplasm | - | NSV4U001328.m.16456 or NSV4U001007.m.15789 | -
valine---tRNA ligase, chloroplast | ATP + tRNA(Val) + L-Valine -> AMP + H+ + Diphosphate + L-Valyl-tRNA(Val) | H | 6.1.1.9 | NSV4U001328.m.16456 or NSV4U001007.m.15789 | -